A KEGG organism pathway
Organism: Campylobacter lari CCUG 22395 (Prokaryotes > Bacteria > Campylobacterota > Campylobacter)
Derived from the reference map by orthology, which does not show that the pathway is active here.

[Genes]
- UPTC4110_1214: membrane bound O-acyl transferase, MBOAT family [K19294]
- UPTC4110_1217: membrane bound O-acyl transferase, MBOAT family [K19294]
- cysE (UPTC4110_0767): serine O-acetyltransferase [K00640; EC 2.3.1.30]

Name of this pathway: Exopolysaccharide biosynthesis - Campylobacter lari CCUG 22395
KEGG pathway clq00543
Class: Metabolism > Glycan biosynthesis and metabolism
